A KEGG organism pathway
Organism: Mycobacterium tuberculosis Beijing/NITR203 (Prokaryotes > Bacteria > Actinomycetota > Mycobacterium)
Genes are placed on KEGG's reference pathway by orthology. The organism may not use every step.

Reaction sequence 1
Step 1: alpha-D-Galactose => alpha-D-Galactose 1-phosphate. ATP + alpha-D-Galactose <=> ADP + alpha-D-Galactose 1-phosphate (R01092, EC 2.7.1.6). Catalysed by galactokinase: J112_03315.
Step 2: alpha-D-Galactose 1-phosphate <=> UDP-alpha-D-galactose. UDP-glucose + alpha-D-Galactose 1-phosphate <=> D-Glucose 1-phosphate + UDP-alpha-D-galactose (R00955, EC 2.7.7.12). Catalysed by UDPglucose--hexose-1-phosphate uridylyltransferase: J112_03305.

Reaction sequence 2
Step 1: UDP-glucose <=> UDP-alpha-D-galactose (R00291, EC 5.1.3.2). Catalysed by UDP-glucose 4-epimerase: J112_19535, J112_02685, J112_18650.
Step 2: UDP-alpha-D-galactose <=> UDP-alpha-D-galactofuranose (R00505, EC 5.4.99.9). Catalysed by UDP-galactopyranose mutase: J112_20475.

Further reactions
* D-Tagatose 6-phosphate <=> D-Tagatose 1,6-bisphosphate. D-Tagatose 6-phosphate + ATP <=> D-Tagatose 1,6-bisphosphate + ADP (R03236, EC 2.7.1.11). Catalysed by 6-phosphofructokinase 2: J112_10860; ATP-dependent phosphofructokinase / diphosphate-dependent phosphofructokinase: J112_16115.
* D-Tagatose 6-phosphate <=> D-Tagatose 1,6-bisphosphate. CTP + D-Tagatose 6-phosphate <=> CDP + D-Tagatose 1,6-bisphosphate (R03237, EC 2.7.1.11). Catalysed by 6-phosphofructokinase 2: J112_10860.
* D-Tagatose 6-phosphate <=> D-Tagatose 1,6-bisphosphate. UTP + D-Tagatose 6-phosphate <=> UDP + D-Tagatose 1,6-bisphosphate (R03238, EC 2.7.1.11). Catalysed by 6-phosphofructokinase 2: J112_10860.
* D-Tagatose 6-phosphate <=> D-Tagatose 1,6-bisphosphate. ITP + D-Tagatose 6-phosphate <=> IDP + D-Tagatose 1,6-bisphosphate (R03239, EC 2.7.1.11). Catalysed by 6-phosphofructokinase 2: J112_10860.
* alpha-D-Glucose <=> alpha-D-Glucose 6-phosphate. ATP + alpha-D-Glucose <=> ADP + alpha-D-Glucose 6-phosphate (R01786, EC 2.7.1.2). Catalysed by glucokinase: J112_03485.
* Sucrose => D-Glucose + D-Fructose. Sucrose + H2O <=> D-Fructose + D-Glucose (R00801, EC 3.2.1.20). Catalysed by alpha-glucosidase: J112_13260.
* D-Glucose 1-phosphate <=> UDP-glucose. UTP + D-Glucose 1-phosphate <=> Diphosphate + UDP-glucose (R00289, EC 2.7.7.9). Catalysed by UTP--glucose-1-phosphate uridylyltransferase: J112_05360.
* D-Glucose 1-phosphate <=> alpha-D-Glucose 6-phosphate (R00959, EC 5.4.2.2). Catalysed by phosphoglucomutase: J112_16435.

Name of this pathway: Galactose metabolism - Mycobacterium tuberculosis Beijing/NITR203
KEGG pathway mtj00052
Class: Metabolism > Carbohydrate metabolism

Modules complete in this genome
* UDP-Gal biosynthesis, Gal => UDP-Gal (M00554)
* UDP-Galf biosynthesis, UDP-Glc => UDP-Galf (M01004)
